guanosine nucleotides degradation III in Phytophthora infestans
Subsystem of 16bestgem Phytophthora infestans, a genome-scale metabolic model of Phytophthora infestans. It holds 4 reactions and 21 genes.

1. 5'-nucleotidase
   GMP + H2O => guanosine + phosphate  (cytosol)
   Genes: (PITG_14123T0 and PITG_13491T0 and PITG_06352T0) or (PITG_17378T0) or (PITG_07911T0 and PITG_07904T0) or (PITG_13347T0) or (PITG_13491T0 and PITG_06352T0) or (PITG_03596T0 and PITG_03627T0) or (PITG_06352T0) or (PITG_13491T0) or (PITG_03596T0) or (PITG_08199T0) or (PITG_05907T0)

2. guanosine:orthophosphate ribosyltransferase
   guanosine + phosphate <=> guanine + α-D-ribose-1-phosphate  (cytosol)
   Genes: PITG_17711T0 and PITG_16203T0

3. Guanine aminohydrolase
   H+ + H2O + guanine => ammonium + xanthine  (cytosol)
   Genes: (PITG_07820T0 and PITG_05263T0) or (PITG_05263T0) or (PITG_14888T0) or (PITG_00577T0) or (PITG_07820T0) or (PITG_00578T0)

4. xanthine:NAD+ oxidoreductase
   xanthine + NAD+ + H2O <=> NADH + H+ + urate  (cytosol)
   Genes: (PITG_02284T0) or (PITG_08059T0) or (PITG_03869T0)

Genes: PITG_07820T0, PITG_05263T0, PITG_14888T0, PITG_00577T0, PITG_00578T0, PITG_14123T0, PITG_13491T0, PITG_06352T0, PITG_17378T0, PITG_07911T0, PITG_07904T0, PITG_13347T0, PITG_03596T0, PITG_03627T0, PITG_08199T0, PITG_05907T0, PITG_17711T0, PITG_16203T0, PITG_02284T0, PITG_08059T0, PITG_03869T0